Pentose and glucuronate interconversions in Lactiplantibacillus plantarum
Subsystem of Lactobacillus plantarum strain RI-208 (Tjmoutinho/Lactobacillus), a genome-scale metabolic model of Lactiplantibacillus plantarum. It holds 8 reactions and 10 genes.
The model file names no subsystems; reactions are grouped by the subsystem or pathway that their identifiers have in BiGG, VMH, KEGG or MetaCyc, so a group may be only a fragment of its pathway.

1. Xylitol:NAD+ 2-oxidoreductase (D-xylulose-forming) (rxn01385_c), EC 1.1.1.9
   NAD + Xylitol <-> NADH + H+ + D-Lyxulose  (cytosol)
   Genes: 1590_._364_._peg_._887

2. D-xylose aldose-ketose-isomerase (rxn01044_c), EC 5.3.1.5
   Xylose <-> D-Lyxulose  (cytosol)
   Genes: 1590_._364_._peg_._2189

3. ATP:D-ribulose 5-phosphotransferase (rxn01114_c), EC 2.7.1.16, 2.7.1.47
   ATP + D-Ribulose <-> ADP + H+ + D-Ribulose5-phosphate  (cytosol)
   Genes: 1590_._364_._peg_._1556

4. UTP:alpha-D-glucose-1-phosphate uridylyltransferase (rxn00213_c), EC 2.7.7.9
   UTP + Glucose-1-phosphate <-> PPi + UDP-glucose  (cytosol)
   Genes: 1590_._364_._peg_._1201

5. L-ribulose-5-phosphate 3-epimerase (rxn02321_c), EC 5.-.-.-, 5.1.3.1, 5.1.3.22
   L-ribulose-5-phosphate <-> L-Xylulose 5-phosphate  (cytosol)
   Genes: 1590_._364_._peg_._3013

6. L-Arabitol:NADP+ 1-oxidoreductase (rxn01291_c), EC 1.1.1.21
   NADP + L-Lyxitol <-> NADPH + H+ + L-Arabinose  (cytosol)
   Genes: 1590_._364_._peg_._1578 or 1590_._364_._peg_._56

7. L-Arabinose aldose-ketose-isomerase (rxn01292_c), EC 5.3.1.4
   L-Arabinose <-> L-Ribulose  (cytosol)
   Genes: 1590_._364_._peg_._2103

8. L-xylulose 1-phosphate glycolaldehyde-lyase (glycerone-phosphate-forming) (rxn01308_c), EC 4.1.2.19
   L-Xylulose 1-phosphate <-> Glycerone-phosphate + Glycolaldehyde  (cytosol)
   Genes: 1590_._364_._peg_._113 or 1590_._364_._peg_._3076